A KEGG organism pathway
Organism: Streptomyces clavuligerus (Prokaryotes > Bacteria > Actinomycetota > Streptomyces)
Genes are placed on KEGG's reference pathway by orthology. The organism may not use every step.

## Reaction sequence 1 (genes listed for only part of it)
1) 3,4-Dihydroxyphenylacetate => 2-Hydroxy-5-carboxymethylmuconate semialdehyde. 3,4-Dihydroxyphenylacetate + Oxygen <=> 2-Hydroxy-5-carboxymethylmuconate semialdehyde (R03303, EC 1.13.11.15). Catalysed by 3,4-dihydroxyphenylacetate 2,3-dioxygenase: BB341_04920.
2) 2-Hydroxy-5-carboxymethylmuconate semialdehyde => 5-Carboxymethyl-2-hydroxymuconate. 2-Hydroxy-5-carboxymethylmuconate semialdehyde + NAD+ + H2O <=> 5-Carboxymethyl-2-hydroxymuconate + NADH + H+ (R04418, EC 1.2.1.60). Catalysed by 5-carboxymethyl-2-hydroxymuconic-semialdehyde dehydrogenase: BB341_04925.
3) 5-Carboxymethyl-2-hydroxymuconate => 5-Carboxy-2-oxohept-3-enedioate. Reaction R04379. No gene is listed for this step.
4) 5-Carboxy-2-oxohept-3-enedioate => 2-Hydroxyhepta-2,4-dienedioate. 5-Carboxy-2-oxohept-3-enedioate <=> 2-Hydroxyhepta-2,4-dienedioate + CO2 (R04380, EC 4.1.1.68). Catalysed by 5-oxopent-3-ene-1,2,5-tricarboxylate decarboxylase / 2-hydroxyhepta-2,4-diene-1,7-dioate isomerase: BB341_04915.
5) 2-Hydroxyhepta-2,4-dienedioate => 2-Oxohept-3-enedioate. 2-Oxohept-3-enedioate <=> 2-Hydroxyhepta-2,4-dienedioate (R04134, EC 5.3.3.-). Catalysed by 5-oxopent-3-ene-1,2,5-tricarboxylate decarboxylase / 2-hydroxyhepta-2,4-diene-1,7-dioate isomerase: BB341_04915.

## Reaction sequence 2 (genes listed for only part of it)
1) Catechol => cis,cis-Muconate. Reaction R00817. No gene is listed for this step.
2) cis,cis-Muconate <=> (S)-5-Oxo-2,5-dihydrofuran-2-acetate (R06989, EC 5.5.1.1). Catalysed by muconate cycloisomerase: BB341_02710.
3) (S)-5-Oxo-2,5-dihydrofuran-2-acetate => 2-Oxo-2,3-dihydrofuran-5-acetate. Reaction R06990. No gene is listed for this step.
4) 2-Oxo-2,3-dihydrofuran-5-acetate => 3-Oxoadipate. 2-Oxo-2,3-dihydrofuran-5-acetate + H2O <=> 3-Oxoadipate (R02991, EC 3.1.1.24). Catalysed by 3-oxoadipate enol-lactonase: BB341_20635; 3-oxoadipate enol-lactonase / 4-carboxymuconolactone decarboxylase: BB341_03850.

## Further reactions
* trans-Cinnamate => cis-3-(3-Carboxyethenyl)-3,5-cyclohexadiene-1,2-diol. trans-Cinnamate + Oxygen + NADH + H+ <=> cis-3-(3-Carboxyethenyl)-3,5-cyclohexadiene-1,2-diol + NAD+ (R06783, EC 1.14.12.19). Catalysed by 3-phenylpropionate/trans-cinnamate dioxygenase ferredoxin reductase component: BB341_01635, BB341_19910, BB341_21505; 3-phenylpropionate/trans-cinnamate dioxygenase ferredoxin component: BB341_22435.
* trans-3-Hydroxycinnamate => trans-2,3-Dihydroxycinnamate. trans-3-Hydroxycinnamate + Oxygen + NADH + H+ <=> trans-2,3-Dihydroxycinnamate + H2O + NAD+ (R06787, EC 1.14.13.127). Catalysed by 3-(3-hydroxy-phenyl)propionate hydroxylase: BB341_05605.
* 3-Methyl-cis,cis-hexadienedioate <=> 3-Methylmuconolactone (R09229, EC 5.5.1.1). Catalysed by muconate cycloisomerase: BB341_02710.
* 2-Carboxy-2,5-dihydro-5-oxofuran-2-acetate => 2-Oxo-2,3-dihydrofuran-5-acetate. 2-Carboxy-2,5-dihydro-5-oxofuran-2-acetate <=> 2-Oxo-2,3-dihydrofuran-5-acetate + CO2 (R03470, EC 4.1.1.44). Catalysed by 3-oxoadipate enol-lactonase / 4-carboxymuconolactone decarboxylase: BB341_03850.
* Phenol => 4-Hydroxybenzoate. 4-Hydroxybenzoate <=> Phenol + CO2 (R01238, EC 4.1.1.61). Catalysed by flavin prenyltransferase: BB341_10950.
* 3-(3-Hydroxyphenyl)propanoic acid => 3-(2,3-Dihydroxyphenyl)propanoate. 3-(3-Hydroxyphenyl)propanoic acid + Oxygen + NADH + H+ <=> 3-(2,3-Dihydroxyphenyl)propanoate + H2O + NAD+ (R06786, EC 1.14.13.127). Catalysed by 3-(3-hydroxy-phenyl)propionate hydroxylase: BB341_05605.
* Phenylpropanoate => cis-3-(Carboxy-ethyl)-3,5-cyclo-hexadiene-1,2-diol. Phenylpropanoate + Oxygen + NADH + H+ <=> cis-3-(Carboxy-ethyl)-3,5-cyclo-hexadiene-1,2-diol + NAD+ (R06782, EC 1.14.12.19). Catalysed by 3-phenylpropionate/trans-cinnamate dioxygenase ferredoxin reductase component: BB341_01635, BB341_19910, BB341_21505; 3-phenylpropionate/trans-cinnamate dioxygenase ferredoxin component: BB341_22435.
* 1-Hydroxymethylnaphthalene => 1-Naphthaldehyde. 1-Hydroxymethylnaphthalene + NAD+ <=> 1-Naphthaldehyde + NADH + H+ (R06917, EC 1.1.1.1). Catalysed by S-(hydroxymethyl)glutathione dehydrogenase / alcohol dehydrogenase: BB341_20515; alcohol dehydrogenase, propanol-preferring: BB341_18875.
* (2-Naphthyl)methanol => 2-Naphthaldehyde. (2-Naphthyl)methanol + NAD+ <=> 2-Naphthaldehyde + NADH + H+ (R06927, EC 1.1.1.1). Catalysed by S-(hydroxymethyl)glutathione dehydrogenase / alcohol dehydrogenase: BB341_20515; alcohol dehydrogenase, propanol-preferring: BB341_18875.

This pathway is Degradation of aromatic compounds - Streptomyces clavuligerus.
KEGG pathway sclf01220
Class: Pathway map

Microorganisms are known to be capable of degrading diverse chemical substances including man-made chemicals in the environment that are mostly aromatic compounds. This diagram illustrates combination patterns of reaction modules for biodegradation of aromatic compounds, consisting of three main types of ring dihydroxylation modules, followed by meta- or ortho-cleavage modules, together with an optional preprocessing module for converting methyl group to carboxyl group on the aromatic ring.
